One subsystem of Lactobacillus salivarius DSM 20555 = ATCC 11741 (Tjmoutinho/Lactobacillus), a genome-scale metabolic model of Ligilactobacillus salivarius DSM 20555 = ATCC 11741: 4 reactions and 4 genes.
The model file names no subsystems; reactions are grouped by the subsystem or pathway that their identifiers have in BiGG, VMH, KEGG or MetaCyc, so a group may be only a fragment of its pathway.

1. Palmitoyl-CoA:retinol O-acyltransferase, EC 2.3.1.76
   Palmitoyl-CoA + Retinol <-> CoA + Retinol palmitate  (cytosol)
   Genes: 1423799_._3_._peg_._828

2. Acyl-CoA:retinol O-acyltransferase, EC 2.3.1.76
   Retinol + Acyl-CoA <-> CoA + H+ + Retinyl ester  (cytosol)
   Genes: 1423799_._3_._peg_._828

3. Retinol:NAD+ oxidoreductase, EC 1.1.1.1, 1.1.1.105
   NAD + Retinol <-> NADH + H+ + Retinal  (cytosol)
   Genes: 1423799_._3_._peg_._1944 or 1423799_._3_._peg_._507 or 1423799_._3_._peg_._699

4. Palmitoyl-CoA:retinol O-acyltransferase, EC 2.3.1.76
   Palmitoyl-CoA + 11-cis-Retinol <-> CoA + 11-cis-Retinyl palmitate  (cytosol)
   Genes: 1423799_._3_._peg_._828

Genes: 1423799_._3_._peg_._828, 1423799_._3_._peg_._1944, 1423799_._3_._peg_._507, 1423799_._3_._peg_._699

Subsystem: Retinol metabolism